A KEGG organism pathway
Organism: Curtobacterium sp. MR_MD2014 (Prokaryotes > Bacteria > Actinomycetota > Curtobacterium)
Genes are placed on KEGG's reference pathway by orthology. The organism may not use every step.

Reaction sequence 1:
1) D-Glyceraldehyde 3-phosphate + Pyruvate <=> 1-Deoxy-D-xylulose 5-phosphate. Pyruvate + D-Glyceraldehyde 3-phosphate <=> 1-Deoxy-D-xylulose 5-phosphate + CO2 (R05636, EC 2.2.1.7). Catalysed by 1-deoxy-D-xylulose-5-phosphate synthase: NI26_07280.
2) 1-Deoxy-D-xylulose 5-phosphate => 2-C-Methyl-D-erythritol 4-phosphate. 2-C-Methyl-D-erythritol 4-phosphate + NADP+ <=> 1-Deoxy-D-xylulose 5-phosphate + NADPH + H+ (R05688, EC 1.1.1.267). Catalysed by 1-deoxy-D-xylulose-5-phosphate reductoisomerase: NI26_08965.
3) 2-C-Methyl-D-erythritol 4-phosphate => 4-(Cytidine 5'-diphospho)-2-C-methyl-D-erythritol. 2-C-Methyl-D-erythritol 4-phosphate + CTP <=> 4-(Cytidine 5'-diphospho)-2-C-methyl-D-erythritol + Diphosphate (R05633, EC 2.7.7.60). Catalysed by 2-C-methyl-D-erythritol 4-phosphate cytidylyltransferase / 2-C-methyl-D-erythritol 2,4-cyclodiphosphate synthase: NI26_14155.
4) 4-(Cytidine 5'-diphospho)-2-C-methyl-D-erythritol => 2-Phospho-4-(cytidine 5'-diphospho)-2-C-methyl-D-erythritol. 4-(Cytidine 5'-diphospho)-2-C-methyl-D-erythritol + ATP <=> 2-Phospho-4-(cytidine 5'-diphospho)-2-C-methyl-D-erythritol + ADP (R05634, EC 2.7.1.148). Catalysed by 4-diphosphocytidyl-2-C-methyl-D-erythritol kinase: NI26_12595.
5) 2-Phospho-4-(cytidine 5'-diphospho)-2-C-methyl-D-erythritol => 2-C-Methyl-D-erythritol 2,4-cyclodiphosphate. 2-Phospho-4-(cytidine 5'-diphospho)-2-C-methyl-D-erythritol <=> 2-C-Methyl-D-erythritol 2,4-cyclodiphosphate + CMP (R05637, EC 4.6.1.12). Catalysed by 2-C-methyl-D-erythritol 4-phosphate cytidylyltransferase / 2-C-methyl-D-erythritol 2,4-cyclodiphosphate synthase: NI26_14155.
6) 2-C-Methyl-D-erythritol 2,4-cyclodiphosphate => 1-Hydroxy-2-methyl-2-butenyl 4-diphosphate. 2-C-Methyl-D-erythritol 2,4-cyclodiphosphate + 2 Reduced ferredoxin <=> 1-Hydroxy-2-methyl-2-butenyl 4-diphosphate + H2O + 2 Oxidized ferredoxin (R08689, EC 1.17.7.1). Catalysed by (E)-4-hydroxy-3-methylbut-2-enyl-diphosphate synthase: NI26_08945. Alternatively: 1-Hydroxy-2-methyl-2-butenyl 4-diphosphate + H2O + Oxidized flavodoxin <=> 2-C-Methyl-D-erythritol 2,4-cyclodiphosphate + Reduced flavodoxin (R10859, EC 1.17.7.3). Catalysed by (E)-4-hydroxy-3-methylbut-2-enyl-diphosphate synthase: NI26_08945.
7) 1-Hydroxy-2-methyl-2-butenyl 4-diphosphate => Isopentenyl diphosphate. 1-Hydroxy-2-methyl-2-butenyl 4-diphosphate + 2 Reduced ferredoxin + 2 H+ <=> Isopentenyl diphosphate + 2 Oxidized ferredoxin + H2O (R05884, EC 1.17.7.4). Catalysed by 4-hydroxy-3-methylbut-2-en-1-yl diphosphate reductase: NI26_03910.
8) Isopentenyl diphosphate <=> Dimethylallyl diphosphate (R01123, EC 5.3.3.2). Catalysed by isopentenyl-diphosphate Delta-isomerase: NI26_02035.

Reaction sequence 2:
1) Dimethylallyl diphosphate + Isopentenyl diphosphate => Geranyl diphosphate. Dimethylallyl diphosphate + Isopentenyl diphosphate <=> Diphosphate + Geranyl diphosphate (R01658, EC 2.5.1.1). Catalysed by geranylgeranyl diphosphate synthase, type I: NI26_06325; geranylgeranyl diphosphate synthase, type II: NI26_02040.
2) Geranyl diphosphate + Isopentenyl diphosphate => trans,trans-Farnesyl diphosphate. Geranyl diphosphate + Isopentenyl diphosphate <=> Diphosphate + trans,trans-Farnesyl diphosphate (R02003, EC 2.5.1.10). Catalysed by geranylgeranyl diphosphate synthase, type I: NI26_06325; geranylgeranyl diphosphate synthase, type II: NI26_02040.
3) trans,trans-Farnesyl diphosphate + Isopentenyl diphosphate => Geranylgeranyl diphosphate. trans,trans-Farnesyl diphosphate + Isopentenyl diphosphate <=> Diphosphate + Geranylgeranyl diphosphate (R02061, EC 2.5.1.29). Catalysed by geranylgeranyl diphosphate synthase, type I: NI26_06325; geranylgeranyl diphosphate synthase, type II: NI26_02040.

Reaction sequence 3 (genes listed for only part of it):
1) Acetyl-CoA <=> Acetoacetyl-CoA. Reaction R00238. No gene is listed for this step.
2) Acetoacetyl-CoA + Acetyl-CoA => (S)-3-Hydroxy-3-methylglutaryl-CoA. (S)-3-Hydroxy-3-methylglutaryl-CoA + CoA <=> Acetyl-CoA + H2O + Acetoacetyl-CoA (R01978, EC 2.3.3.10). Catalysed by hydroxymethylglutaryl-CoA synthase: NI26_12890.
3) (S)-3-Hydroxy-3-methylglutaryl-CoA => (R)-Mevalonate. (R)-Mevalonate + CoA + 2 NADP+ <=> (S)-3-Hydroxy-3-methylglutaryl-CoA + 2 NADPH + 2 H+ (R02082, EC 1.1.1.34). Catalysed by hydroxymethylglutaryl-CoA reductase (NADPH): NI26_12895.
4) (R)-Mevalonate => (R)-5-Phosphomevalonate. ATP + (R)-Mevalonate <=> ADP + (R)-5-Phosphomevalonate (R02245, EC 2.7.1.36). Catalysed by mevalonate kinase: NI26_12910.
5) (R)-5-Phosphomevalonate => (R)-5-Diphosphomevalonate. ATP + (R)-5-Phosphomevalonate <=> ADP + (R)-5-Diphosphomevalonate (R03245, EC 2.7.4.2). Catalysed by phosphomevalonate kinase: NI26_12900.
6) (R)-5-Diphosphomevalonate => Isopentenyl diphosphate. ATP + (R)-5-Diphosphomevalonate <=> ADP + Orthophosphate + Isopentenyl diphosphate + CO2 (R01121, EC 4.1.1.33). Catalysed by diphosphomevalonate decarboxylase: NI26_12905.
7) Isopentenyl diphosphate <=> Dimethylallyl diphosphate. Reaction R01123 (NI26_02035), as in step 8 of reaction sequence 1.

Further reactions:
  Geranyl diphosphate + Isopentenyl diphosphate => 2-cis,6-trans-Farnesyl diphosphate. Geranyl diphosphate + Isopentenyl diphosphate <=> 2-cis,6-trans-Farnesyl diphosphate + Diphosphate (R08528, EC 2.5.1.68). Catalysed by short-chain Z-isoprenyl diphosphate synthase: NI26_03870.
  1-Hydroxy-2-methyl-2-butenyl 4-diphosphate => Dimethylallyl diphosphate. Dimethylallyl diphosphate + 2 Oxidized ferredoxin + H2O <=> 1-Hydroxy-2-methyl-2-butenyl 4-diphosphate + 2 Reduced ferredoxin + 2 H+ (R08210, EC 1.17.7.4). Catalysed by 4-hydroxy-3-methylbut-2-en-1-yl diphosphate reductase: NI26_03910.
  trans,trans-Farnesyl diphosphate => di-trans,poly-cis-Undecaprenyl diphosphate. trans,trans-Farnesyl diphosphate + 8 Isopentenyl diphosphate <=> di-trans,poly-cis-Undecaprenyl diphosphate + 8 Diphosphate (R06447, EC 2.5.1.31). Catalysed by undecaprenyl diphosphate synthase: NI26_06700.

Name of this pathway: Terpenoid backbone biosynthesis - Curtobacterium sp. MR_MD2014
KEGG pathway cum00900
Class: Metabolism > Metabolism of terpenoids and polyketides

Modules complete in this genome:
  C10-C20 isoprenoid biosynthesis, bacteria (M00364)
  C10-C20 isoprenoid biosynthesis, archaea (M00365)
  C5 isoprenoid biosynthesis, non-mevalonate pathway (M00096)
